# Cardiolipin Biosynthesis CL(18:1(11Z)/18:1(11Z)/22:1(13Z)/22:1(13Z)) (SMP0099593, PW100616)

Organism: Drosophila melanogaster
Category: Metabolite Pathway / Metabolic

## Summary
Cardiolipin (CL) is an important component of the inner mitochondrial membrane where it constitutes about 20% of the total lipid composition. It is essential for the optimal function of numerous enzymes that are involved in mitochondrial energy metabolism (Wikipedia). Cardiolipin biosynthesis occurs mainly in the mitochondria, but there also exists an alternative synthesis route for CDP-diacylglycerol that takes place in the endoplasmic reticulum. This second route may supplement this pathway. All membrane-localized enzymes are coloured dark green in the image. First, dihydroxyacetone phosphate (or glycerone phosphate) from glycolysis is used by the cytosolic enzyme glycerol-3-phosphate dehydrogenase [NAD(+)] to synthesize sn-glycerol 3-phosphate. Second, the mitochondrial outer membrane enzyme glycerol-3-phosphate acyltransferase esterifies an acyl-group to the sn-1 position of sn-glycerol 3-phosphate to form 1-acyl-sn-glycerol 3-phosphate (lysophosphatidic acid or LPA). Third, the enzyme 1-acyl-sn-glycerol-3-phosphate acyltransferase converts LPA into phosphatidic acid (PA or 1,2-diacyl-sn-glycerol 3-phosphate) by esterifying an acyl-group to the sn-2 position of the glycerol backbone. PA is then transferred to the inner mitochondrial membrane to continue cardiolipin synthesis. Fourth, magnesium-dependent phosphatidate cytidylyltransferase catalyzes the conversion of PA into CDP-diacylglycerol. Fifth, CDP-diacylglycerol--glycerol-3-phosphate 3-phosphatidyltransferase synthesizes phosphatidylglycerophosphate (PGP). Sixth, phosphatidylglycerophosphatase and protein-tyrosine phosphatase dephosphorylates PGP to form phosphatidylglycerol (PG). Last, cardiolipin synthase catalyzes the synthesis of cardiolipin by transferring a phosphatidyl group from a second CDP-diacylglycerol to PG. It requires a divalent metal cation cofactor.

## Proteins
Phosphatidate cytidylyltransferase (CdsA-RA, B6IDT4); BcDNA.GH07066 (mino, Q9Y137); 1-acyl-sn-glycerol-3-phosphate acyltransferase (Agpat1, Q9VYJ4); Glycerol-3-phosphate dehydrogenase [NAD(+)], cytoplasmic (Gpdh, Q9VML0); CDP-diacylglycerol--glycerol-3-phosphate 3-phosphatidyltransferase (PL D, Q9VE36); Phosphatidylglycerophosphatase and protein-tyrosine phosphatase 1 (PTPMT1, Q9VCI6); Probable cardiolipin synthase (CMP-forming) (CLS, Q9VBN4)

## Metabolites
CDP-DG(18:1(11Z)/18:1(11Z)); CDP-DG(22:1(13Z)/22:1(13Z)); CL(18:1(11Z)/18:1(11Z)/22:1(13Z)/22:1(13Z)); Coenzyme A; Cytidine monophosphate; Cytidine triphosphate; Dihydroxyacetone phosphate; Glycerol 3-phosphate; Hydrogen Ion; LPA(18:1(11Z)/0:0); NAD; NADH; PA(18:1(11Z)/18:1(11Z)); PG(18:1(11Z)/18:1(11Z)); PGP(18:1(11Z)/18:1(11Z)); Phosphate; Pyrophosphate; Water; cis-Vaccenoyl-CoA

## Reactions and transport
1. NADH + Dihydroxyacetone phosphate + Hydrogen Ion => NAD + Glycerol 3-phosphate; catalyst: Glycerol-3-phosphate dehydrogenase [NAD(+)], cytoplasmic (Gpdh)
2. Glycerol 3-phosphate + cis-Vaccenoyl-CoA => Coenzyme A + LPA(18:1(11Z)/0:0); catalyst: BcDNA.GH07066 (mino)
3. LPA(18:1(11Z)/0:0) + cis-Vaccenoyl-CoA => Coenzyme A + PA(18:1(11Z)/18:1(11Z)); catalyst: 1-acyl-sn-glycerol-3-phosphate acyltransferase (Agpat1)
4. Transport: PA(18:1(11Z)/18:1(11Z)) [Mitochondrial Outer Membrane] => PA(18:1(11Z)/18:1(11Z)) [Mitochondrial Inner Membrane]
5. Cytidine triphosphate + PA(18:1(11Z)/18:1(11Z)) => Pyrophosphate + CDP-DG(18:1(11Z)/18:1(11Z)); catalyst: Phosphatidate cytidylyltransferase (CdsA-RA); EC 2.7.7.41
6. CDP-DG(18:1(11Z)/18:1(11Z)) + Glycerol 3-phosphate => Cytidine monophosphate + PGP(18:1(11Z)/18:1(11Z)); catalyst: CDP-diacylglycerol--glycerol-3-phosphate 3-phosphatidyltransferase (PL D); EC 2.7.8.5
7. Water + PGP(18:1(11Z)/18:1(11Z)) => Phosphate + PG(18:1(11Z)/18:1(11Z)); catalyst: Phosphatidylglycerophosphatase and protein-tyrosine phosphatase 1 (PTPMT1)
8. CDP-DG(22:1(13Z)/22:1(13Z)) + PG(18:1(11Z)/18:1(11Z)) => Cytidine monophosphate + CL(18:1(11Z)/18:1(11Z)/22:1(13Z)/22:1(13Z)); catalyst: Probable cardiolipin synthase (CMP-forming) (CLS)

## Linked pathways
Glycolysis via Dihydroxyacetone phosphate

## References
PMID 21676256, PMID 22409430, PMID 21985965, PMID 10731132, PMID 12537568, PMID 12537572